Pyruvate metabolism in Oceanobacillus iheyensis (strain DSM 14371 / JCM 11309 / KCTC 3954 / HTE831)
Subsystem of Path2Models BMID000000140935, a genome-scale metabolic model of Oceanobacillus iheyensis (strain DSM 14371 / JCM 11309 / KCTC 3954 / HTE831). It holds 47 reactions and 82 genes.
The model assigns no subsystems; reactions are grouped by the KEGG pathway of their KEGG reaction, so a group may be only a fragment of its pathway. Arrows are two-way because the pipeline did not curate directions.

1. Acetyl-CoA:acetyl-CoA C-acetyltransferase, EC 2.3.1.16, 2.3.1.9
   CoA + acetoacetyl-CoA(4-) <=> 2 acetyl-CoA(4-)  (intracellular)
   Genes: OB0676 or OB0689 or OB2632 or OB3013
   KEGG R00238

2. acetyl-CoA:enzyme N6-(dihydrolipoyl)lysine S-acetyltransferase, EC 2.3.1.12
   dihydrolipoylprotein + acetyl-CoA(4-) <=> CoA + [Dihydrolipoyllysine-residue acetyltransferase] S-acetyldihydrolipoyllysine  (intracellular)
   Genes: OB1414 or OB2875 or OB1412 or OB1413 or OB1415 or OB1867 or OB2876 or OB2877
   KEGG R02569

3. R03270, EC 1.2.4.1
   H(+) + [Dihydrolipoyllysine-residue acetyltransferase] S-acetyldihydrolipoyllysine + Thiamine diphosphate <=> 2-Hydroxyethyl-ThPP + Enzyme N6-(lipoyl)lysine  (intracellular)
   Genes: OB1412 or OB1413 or OB2876 or OB2877 or OB1414 or OB1415 or OB1867 or OB2875
   KEGG R03270

4. pyruvate:thiamin diphosphate acetaldehydetransferase (decarboxylating), EC 1.2.4.1, 2.2.1.6, 4.1.1.1
   H(+) + H(+) + pyruvate + Thiamine diphosphate <=> CO(2) + 2-Hydroxyethyl-ThPP  (intracellular)
   Genes: OB1412 or OB1413 or OB2876 or OB2877 or OB2281 or OB2622 or OB2623 or OB3237 or OB1414 or OB1415 or OB1867 or OB2875 or MetaCyc_GI2A_1494_MONOMER or MetaCyc_GI2A_1495_MONOMER or MetaCyc_GI2A_2966_MONOMER or MetaCyc_GI2A_2967_MONOMER
   KEGG R00014

5. ATP:oxaloacetate carboxy-lyase (transphosphorylating;phosphoenolpyruvate-forming), EC 4.1.1.49
   CO(2) + ADP + phosphoenolpyruvate <=> ATP + oxaloacetate  (intracellular)
   Genes: OB2315 or MetaCyc_GI2A_2398_MONOMER
   KEGG R00341

6. (S)-malate:NAD+ oxidoreductase, EC 1.1.1.299, 1.1.1.37, 1.1.1.38
   H(+) + NADH(2-) + oxaloacetate <=> NAD(+) + (S)-malate  (intracellular)
   Genes: OB2166 or MetaCyc_GI2A_2247_MONOMER or MetaCyc_GI2A_2936_MONOMER
   KEGG R00342

7. (S)-malate hydro-lyase (fumarate-forming), EC 4.2.1.2
   H2O + fumarate(2-) <=> (S)-malate  (intracellular)
   Genes: OB1132 or MetaCyc_GI2A_1208_MONOMER
   KEGG R01082

8. (S)-malate:NAD+ oxidoreductase (decarboxylating), EC 1.1.1.38, 1.1.1.39, 1.1.1.40, 4.1.1.3
   NAD(+) + (S)-malate <=> NADH(2-) + CO(2) + pyruvate  (intracellular)
   Genes: OB2176 or OB3218 or MetaCyc_GI2A_2257_MONOMER or MetaCyc_GI2A_3315_MONOMER
   KEGG R00214

9. Pyruvate:oxygen 2-oxidoreductase (phosphorylating), EC 1.2.3.3
   H(+) + pyruvate + dioxygen + phosphate <=> CO(2) + hydrogen peroxide + acetyl phosphate(2-)  (intracellular)
   Genes: OB3409 or MetaCyc_GI2A_3500_MONOMER
   KEGG R00207

10. acetyl-CoA:phosphate acetyltransferase, EC 2.3.1.8
   CoA + acetyl phosphate(2-) <=> acetyl-CoA(4-) + phosphate  (intracellular)
   Genes: OB3022 or MetaCyc_GI2A_3111_MONOMER
   KEGG R00230

11. acetyl-CoA:3-methyl-2-oxobutanoate C-acetyltransferase (thioester-hydrolysing, carboxymethyl-forming), EC 2.3.3.13, 4.1.3.12
   H2O + acetyl-CoA(4-) + 3-methyl-2-oxobutanoate <=> H(+) + CoA + (2S)-2-isopropylmalate(2-)  (intracellular)
   Genes: OB2620 or MetaCyc_GI2A_2706_MONOMER
   KEGG R01213

12. acetyl-CoA:glyoxylate C-acetyltransferase (thioester-hydrolysing, carboxymethyl-forming), EC 2.3.3.9, 4.1.3.2
   H2O + acetyl-CoA(4-) + glyoxylate <=> H(+) + CoA + (S)-malate  (intracellular)
   Genes: OB2405 or MetaCyc_GI2A_2487_MONOMER
   KEGG R00472

13. (S)-Malate:(acceptor) oxidoreductase, EC 1.1.5.4, 1.1.99.16
   H(+) + FAD + (S)-malate <=> H(+) + FADH2 + oxaloacetate  (intracellular)
   Genes: OB0946
   KEGG R01257

14. Pyruvate:carbon-dioxide ligase (ADP-forming), EC 6.4.1.1
   pyruvate + ATP + bicarbonate <=> H(+) + oxaloacetate + ADP + phosphate  (intracellular)
   Genes: OB1430 or MetaCyc_GI2A_1511_MONOMER
   KEGG R00344

15. (S)-Lactate:oxaloacetate oxidoreductase, EC 1.1.99.7
   pyruvate + (S)-malate <=> (S)-lactate + oxaloacetate  (intracellular)
   Genes: OB3279
   KEGG R01447

16. (S)-Lactate:NAD+ oxidoreductase, EC 1.1.1.27
   H(+) + NADH(2-) + pyruvate <=> (S)-lactate + NAD(+)  (intracellular)
   Genes: OB3279 or MetaCyc_GI2A_3368_MONOMER
   KEGG R00703

17. (S)-lactaldehyde:NAD+ oxidoreductase, EC 1.2.1.-, 1.2.1.21, 1.2.1.22
   H2O + (S)-lactaldehyde + NAD(+) <=> 2 H(+) + NADH(2-) + (S)-lactate  (intracellular)
   Genes: OB0492
   KEGG R01446

18. (S)-Lactate:ferricytochrome-c 2-oxidoreductase, EC 1.1.2.3
   2 H(+) + pyruvate + 2 ferrocytochrome c <=> (S)-lactate + 2 ferricytochrome c  (intracellular)
   Genes: OB3279
   KEGG R00196

19. (R)-Lactate:ferricytochrome-c 2-oxidoreductase, EC 1.1.2.4
   2 H(+) + pyruvate + 2 ferrocytochrome c <=> 2 ferricytochrome c + (R)-lactate  (intracellular)
   Genes: OB1259 or OB1357
   KEGG R00197

20. (R)-Lactate:NAD+ oxidoreductase, EC 1.1.1.28
   H(+) + NADH(2-) + pyruvate <=> (R)-lactate + NAD(+)  (intracellular)
   KEGG R00704

21. (R)-S-Lactoylglutathione hydrolase, EC 3.1.2.6
   H(+) + (R)-lactate + glutathione <=> (R)-S-lactoylglutathionate(1-) + H2O  (intracellular)
   KEGG R01736

22. (R)-S-Lactoylglutathione methylglyoxal-lyase (isomerizing), EC 4.4.1.5
   methylglyoxal + glutathione <=> (R)-S-lactoylglutathionate(1-)  (intracellular)
   Genes: MetaCyc_GI2A_1936_MONOMER
   KEGG R02530

23. (R)-Lactaldehyde:NAD+ 2-oxidoreductase, EC 1.2.1.21, 1.2.1.23
   H2O + NAD(+) + (R)-lactaldehyde <=> 2 H(+) + NADH(2-) + (R)-lactate  (intracellular)
   KEGG R01735

24. Acetaldehyde:NAD+ oxidoreductase, EC 1.17.1.4, 1.2.1.18, 1.2.1.19, 1.2.1.21, 1.2.1.22, 1.2.1.24, 1.2.1.28, 1.2.1.3, 1.2.1.31, 1.2.1.32, 1.2.1.36, 1.2.1.39, 1.2.1.41, 1.2.1.46, 1.2.1.47, 1.2.1.48, 1.2.1.5, 1.2.1.69, 1.2.1.8, 1.5.1.12
   H2O + acetaldehyde + NAD(+) <=> 2 H(+) + NADH(2-) + acetate  (intracellular)
   Genes: OB0222 or OB0484 or OB0861 or OB1857 or OB2534 or OB2707 or OB2840 or MetaCyc_GI2A_259_MONOMER or MetaCyc_GI2A_532_MONOMER or MetaCyc_GI2A_924_MONOMER or MetaCyc_GI2A_2930_MONOMER or MetaCyc_GI2A_3328_MONOMER
   KEGG R00710

25. ATP:acetate phosphotransferase, EC 2.7.2.1, 2.7.2.15
   acetyl phosphate(2-) + ADP <=> acetate + ATP  (intracellular)
   Genes: OB2191 or MetaCyc_GI2A_2272_MONOMER
   KEGG R00315

26. ATP:acetate adenylyltransferase, EC 6.2.1.1
   H(+) + acetate + ATP <=> diphosphate(3-) + acetyl AMP  (intracellular)
   Genes: OB0022 or OB2643
   KEGG R00316

27. acetyl adenylate:CoA acetyltransferase, EC 6.2.1.1
   H(+) + AMP + acetyl-CoA(4-) <=> CoA + acetyl AMP  (intracellular)
   Genes: OB0022 or OB2643
   KEGG R00236

28. diphosphate:acetate phosphotransferase, EC 2.7.2.12
   acetyl phosphate(2-) + phosphate <=> diphosphate(3-) + acetate  (intracellular)
   Genes: OB2191
   KEGG R00320

29. Acetaldehyde:NADP+ oxidoreductase, EC 1.2.1.3, 1.2.1.4, 1.2.1.5
   H2O + NADP(+) + acetaldehyde <=> 2 H(+) + acetate + NADPH  (intracellular)
   Genes: OB0222 or OB0484 or OB0861 or OB1857 or OB2534 or OB2707 or OB2840
   KEGG R00711

30. Acetyl phosphate phosphohydrolase, EC 3.6.1.7
   H2O + acetyl phosphate(2-) <=> H(+) + acetate + phosphate  (intracellular)
   Genes: OB3253
   KEGG R00317

31. Acetate:CoA ligase (ADP-forming), EC 6.2.1.13
   CoA + acetate + ATP <=> acetyl-CoA(4-) + ADP + phosphate  (intracellular)
   Genes: OB0022 or OB2643
   KEGG R00229

32. Acetyl-CoA:carbon-dioxide ligase (ADP-forming), EC 6.4.1.2
   H(+) + malonyl-CoA(5-) + ADP + phosphate <=> acetyl-CoA(4-) + ATP + bicarbonate  (intracellular)
   Genes: OB1696 or OB1697 or OB1885 or OB1886 or OB2173 or OB2174
   KEGG R00742

33. Acetyl-CoA:formate C-acetyltransferase, EC 1.97.1.4, 2.3.1.54
   CoA + pyruvate <=> acetyl-CoA(4-) + formate  (intracellular)
   Genes: OB1412 or OB1413 or OB1414 or OB1415 or OB1867 or OB2875 or OB2876 or OB2877
   KEGG R00212

34. pyruvate:ferredoxin 2-oxidoreductase (CoA-acetylating), EC 1.2.7.-, 1.2.7.1
   H(+) + CO(2) + reduced ferredoxin + acetyl-CoA(4-) <=> CoA + oxidized ferredoxin + pyruvate  (intracellular)
   Genes: OB1412 or OB1413 or OB1414 or OB1415 or OB1867 or OB2875 or OB2876 or OB2877
   KEGG R01196

35. ATP:pyruvate 2-O-phosphotransferase, EC 2.7.1.40
   pyruvate + ATP <=> H(+) + ADP + phosphoenolpyruvate  (intracellular)
   Genes: OB2171 or OB1787 or MetaCyc_GI2A_2252_MONOMER
   KEGG R00200

36. NTP:pyruvate O2-phosphotransferase, EC 2.7.1.40
   pyruvate + ribonucleoside triphosphate <=> ribonucleoside diphosphate + phosphoenolpyruvate  (intracellular)
   Genes: OB2171
   KEGG R02320

37. phosphate:oxaloacetate carboxy-lyase (adding phosphate;phosphoenolpyruvate-forming), EC 4.1.1.31
   H(+) + oxaloacetate + phosphate <=> CO(2) + H2O + phosphoenolpyruvate  (intracellular)
   Genes: OB2315
   KEGG R00345

38. GTP:oxaloacetate carboxy-lyase (adding GTP;phosphoenolpyruvate-forming), EC 4.1.1.32
   H(+) + oxaloacetate + GTP <=> CO(2) + GDP(2-) + phosphoenolpyruvate  (intracellular)
   Genes: OB2315
   KEGG R00431

39. ITP:oxaloacetate carboxy-lyase (adding ITP; phosphoenolpyruvate-forming), EC 4.1.1.32, 4.1.1.49
   H(+) + CO(2) + phosphoenolpyruvate + IDP <=> ITP(3-) + oxaloacetate  (intracellular)
   Genes: OB2315
   KEGG R00726

40. oxaloacetate carboxy-lyase (pyruvate-forming), EC 1.1.1.38, 1.1.1.40, 4.1.1.-, 4.1.1.3
   H(+) + oxaloacetate <=> CO(2) + pyruvate  (intracellular)
   Genes: OB1430
   KEGG R00217, R00219

41. (S)-Malate:NADP+ oxidoreductase(oxaloacetate-decarboxylating), EC 1.1.1.38, 1.1.1.39, 1.1.1.40, 4.1.1.3
   CO(2) + pyruvate + NADPH <=> NADP(+) + (S)-malate  (intracellular)
   Genes: MetaCyc_GI2A_2257_MONOMER
   KEGG R00216

42. (S)-malate:NADP+ oxidoreductase, EC 1.1.1.299, 1.1.1.82
   H(+) + oxaloacetate + NADPH <=> NADP(+) + (S)-malate  (intracellular)
   Genes: OB2166
   KEGG R00343

43. pyruvaldehyde:NAD+ oxidoreductase, EC 1.2.1.22, 1.2.1.23, 1.2.1.8
   H2O + methylglyoxal + NAD(+) <=> 2 H(+) + NADH(2-) + pyruvate  (intracellular)
   Genes: OB0492
   KEGG R00203

44. enzyme N6-(dihydrolipoyl)lysine:NAD+ oxidoreductase, EC 1.8.1.4
   H(+) + NADH(2-) + Enzyme N6-(lipoyl)lysine <=> dihydrolipoylprotein + NAD(+)  (intracellular)
   Genes: OB1415 or OB1867 or OB1089 or OB1090 or OB1864 or OB1865 or OB1866 or OB1412 or OB1413 or OB1414 or OB2875 or OB2876 or OB2877
   KEGG R07618

45. acetaldehyde:NAD+ oxidoreductase (CoA-acetylating), EC 1.2.1.10
   H(+) + NADH(2-) + acetyl-CoA(4-) <=> CoA + acetaldehyde + NAD(+)  (intracellular)
   Genes: MetaCyc_GI2A_259_MONOMER or MetaCyc_GI2A_532_MONOMER or MetaCyc_GI2A_924_MONOMER or MetaCyc_GI2A_2930_MONOMER or MetaCyc_GI2A_3328_MONOMER
   KEGG R00228

46. ATP:pyruvate,water phosphotransferase, EC 2.7.9.2
   H2O + pyruvate + ATP <=> 2 H(+) + AMP + phosphoenolpyruvate + phosphate  (intracellular)
   Genes: OB2171
   KEGG R00199

47. Succinate:ubiquinone oxidoreductase, EC 1.3.5.1
   succinate(2-) + Ubiquinone <=> Ubiquinol + fumarate(2-)  (intracellular)
   Genes: OB2112 or OB2113 or OB2114
   KEGG R02164